# Cardiolipin Biosynthesis CL(18:1(9Z)/22:6(4Z,7Z,10Z,13Z,16Z,19Z)/18:1(9Z)/18:4(6Z,9Z,12Z,15Z)) (SMP0216300, PW217993)

Organism: Homo sapiens
Category: Metabolite Pathway / Metabolic

## Reactions among these elements
1. Dihydroxyacetone phosphate + NADH => Glycerol 3-phosphate + NAD; catalyst: Glycerol-3-phosphate dehydrogenase [NAD(+)], cytoplasmic (GPD1)
2. Oleoyl-CoA + Glycerol 3-phosphate => Coenzyme A + LysoPA(18:1(9Z)/0:0); catalyst: Glycerol-3-phosphate acyltransferase (GPAM), glycerol-3-phosphate acyltransferase
3. LysoPA(18:1(9Z)/0:0) + Docosahexaenoyl-CoA => PA(18:1(9Z)/22:6(4Z,7Z,10Z,13Z,16Z,19Z)) + Coenzyme A; catalyst: 1-Acyl-sn-glycerol-3-phosphate acyltransferase epsilon (AGPAT5)
4. Cytidine triphosphate + PA(18:1(9Z)/22:6(4Z,7Z,10Z,13Z,16Z,19Z)) => Pyrophosphate + CDP-DG(18:1(9Z)/22:6(4Z,7Z,10Z,13Z,16Z,19Z)); catalyst: Phosphatidate cytidylyltransferase 2 (CDS2)
5. CDP-DG(18:1(9Z)/22:6(4Z,7Z,10Z,13Z,16Z,19Z)) + Glycerol 3-phosphate => PGP(18:1(9Z)/22:6(4Z,7Z,10Z,13Z,16Z,19Z)) + Cytidine monophosphate; catalyst: CDP-diacylglycerol--glycerol-3-phosphate 3-phosphatidyltransferase, mitochondrial (PGS1)

## Proteins
Glycerol-3-phosphate dehydrogenase [NAD(+)], cytoplasmic (GPD1, P21695); 1-Acyl-sn-glycerol-3-phosphate acyltransferase epsilon (AGPAT5, Q9NUQ2); Phosphatidate cytidylyltransferase 2 (CDS2, O95674); CDP-diacylglycerol--glycerol-3-phosphate 3-phosphatidyltransferase, mitochondrial (PGS1, Q32NB8); Phosphatidylglycerophosphatase and protein-tyrosine phosphatase 1 (PTPMT1, Q8WUK0); Cardiolipin synthase (CRLS1, Q9UJA2); Glycerol-3-phosphate acyltransferase

## Genes in the diagram
GPAM

## Metabolites
CDP-DG(18:1(9Z)/22:6(4Z,7Z,10Z,13Z,16Z,19Z)); Coenzyme A; Cytidine monophosphate; Cytidine triphosphate; Dihydroxyacetone phosphate; Docosahexaenoyl-CoA; Glycerol 3-phosphate; Hydrogen Ion; LysoPA(18:1(9Z)/0:0); NAD; NADH; Oleoyl-CoA; PA(18:1(9Z)/22:6(4Z,7Z,10Z,13Z,16Z,19Z)); PG(16:0/16:0); PGP(18:1(9Z)/22:6(4Z,7Z,10Z,13Z,16Z,19Z)); Phosphate; Pyrophosphate; Water

## Summary
Cardiolipin (CL) is an important component of the inner mitochondrial membrane where it constitutes about 20% of the total lipid composition. It is essential for the optimal function of numerous enzymes that are involved in mitochondrial energy metabolism (Wikipedia). Cardiolipin biosynthesis occurs mainly in the mitochondria, but there also exists an alternative synthesis route for CDP-diacylglycerol that takes place in the endoplasmic reticulum. This second route may supplement this pathway. All membrane-localized enzymes are coloured dark green in the image. First, dihydroxyacetone phosphate (or glycerone phosphate) from glycolysis is used by the cytosolic enzyme glycerol-3-phosphate dehydrogenase [NAD(+)] to synthesize sn-glycerol 3-phosphate. Second, the mitochondrial outer membrane enzyme glycerol-3-phosphate acyltransferase esterifies an acyl-group to the sn-1 position of sn-glycerol 3-phosphate to form 1-acyl-sn-glycerol 3-phosphate (lysophosphatidic acid or LPA). Third, the enzyme 1-acyl-sn-glycerol-3-phosphate acyltransferase converts LPA into phosphatidic acid (PA or 1,2-diacyl-sn-glycerol 3-phosphate) by esterifying an acyl-group to the sn-2 position of the glycerol backbone. PA is then transferred to the inner mitochondrial membrane to continue cardiolipin synthesis. Fourth, magnesium-dependent phosphatidate cytidylyltransferase catalyzes the conversion of PA into CDP-diacylglycerol. Fifth, CDP-diacylglycerol--glycerol-3-phosphate 3-phosphatidyltransferase synthesizes phosphatidylglycerophosphate (PGP). Sixth, phosphatidylglycerophosphatase and protein-tyrosine phosphatase dephosphorylates PGP to form phosphatidylglycerol (PG). Last, cardiolipin synthase catalyzes the synthesis of cardiolipin by transferring a phosphatidyl group from a second CDP-diacylglycerol to PG. It requires a divalent metal cation cofactor.

## References
PMID 16678169, PMID 21173190, PMID 22409430, PMID 18238778, PMID 16460752, PMID 24549054, PMID 7772607, PMID 14702039, PMID 17974005